Benzoate degradation - Bradyrhizobium genosp. A
KEGG pathway bgea00362
Organism: Bradyrhizobium genosp. A (Prokaryotes > Bacteria > Alphaproteobacteria > Bradyrhizobium)
Projected from a reference pathway through KEGG orthologs, so not all of it need apply to this organism.
Only part of this genome's gene assignments is listed here.
Class: Metabolism > Xenobiotics biodegradation and metabolism

## Catechol ortho-cleavage, catechol => 3-oxoadipate (module M00568, partly present)
1) Catechol => cis,cis-Muconate. Reaction R00817.
2) cis,cis-Muconate <=> (S)-5-Oxo-2,5-dihydrofuran-2-acetate (R06989, EC 5.5.1.1). Catalysed by muconate cycloisomerase: ACP2YP_37525.
3) (S)-5-Oxo-2,5-dihydrofuran-2-acetate <=> 2-Oxo-2,3-dihydrofuran-5-acetate. Reaction R06990.
4) 2-Oxo-2,3-dihydrofuran-5-acetate => 3-Oxoadipate. 2-Oxo-2,3-dihydrofuran-5-acetate + H2O <=> 3-Oxoadipate (R02991, EC 3.1.1.24). Catalysed by 3-oxoadipate enol-lactonase: pcaD (ACP2YP_26120).

## Further reactions
2-Maleylacetate => 3-Oxoadipate. 3-Oxoadipate + NAD+ <=> 2-Maleylacetate + NADH + H+ (R02988, EC 1.3.1.32). Catalysed by maleylacetate reductase: ACP2YP_20780, ACP2YP_29525.
3-Oxoadipyl-CoA => Succinyl-CoA + Acetyl-CoA. Succinyl-CoA + Acetyl-CoA <=> CoA + 3-Oxoadipyl-CoA (R00829, EC 2.3.1.16, 2.3.1.174). Catalysed by acetyl-CoA acyltransferase: ACP2YP_05395; 3-oxoadipyl-CoA thiolase: pcaF (ACP2YP_38920).
2-Maleylacetate => 3-Oxoadipate. 3-Oxoadipate + NADP+ <=> 2-Maleylacetate + NADPH + H+ (R02989, EC 1.3.1.32). Catalysed by maleylacetate reductase: ACP2YP_20780, ACP2YP_29525.
3,4-Dihydroxybenzoate => 3-Carboxy-cis,cis-muconate. 3,4-Dihydroxybenzoate + Oxygen <=> 3-Carboxy-cis,cis-muconate (R01631, EC 1.13.11.3). Catalysed by protocatechuate 3,4-dioxygenase, alpha subunit: pcaG (ACP2YP_09180), pcaG (ACP2YP_38910); protocatechuate 3,4-dioxygenase, beta subunit: pcaH (ACP2YP_09175), pcaH (ACP2YP_38915).
4-Hydroxybenzoate <=> 3,4-Dihydroxybenzoate. 4-Hydroxybenzoate + Oxygen + NADPH + H+ <=> 3,4-Dihydroxybenzoate + NADP+ + H2O (R01298, EC 1.14.13.2). Catalysed by p-hydroxybenzoate 3-monooxygenase: pobA (ACP2YP_04945), pobA (ACP2YP_09200).
Pimeloyl-CoA => 6-Carboxyhex-2-enoyl-CoA. Pimeloyl-CoA + NAD+ <=> 6-Carboxyhex-2-enoyl-CoA + NADH + H+ (R05311, EC 1.3.1.62). Catalysed by pimeloyl-CoA dehydrogenase small subunit: pimD (ACP2YP_36140).
3-Hydroxypimeloyl-CoA => 3-Oxopimeloyl-CoA. 3-Hydroxypimeloyl-CoA + NAD+ <=> 3-Oxopimeloyl-CoA + NADH + H+ (R05305, EC 1.1.1.35). Catalysed by 3-hydroxyacyl-CoA dehydrogenase: ACP2YP_36160.
3-Oxopimeloyl-CoA => Glutaryl-CoA. 3-Oxopimeloyl-CoA + CoA <=> Glutaryl-CoA + Acetyl-CoA (R05586, EC 2.3.1.16). Catalysed by acetyl-CoA acyltransferase: ACP2YP_05395.
Crotonoyl-CoA => (S)-3-Hydroxybutanoyl-CoA. (S)-3-Hydroxybutanoyl-CoA <=> Crotonoyl-CoA + H2O (R03026, EC 4.2.1.17). Catalysed by enoyl-CoA hydratase: ACP2YP_13550.
Acetoacetyl-CoA => Acetyl-CoA. 2 Acetyl-CoA <=> CoA + Acetoacetyl-CoA (R00238, EC 2.3.1.16). Catalysed by acetyl-CoA acyltransferase: ACP2YP_05395.
